One subsystem of AGORA2 Mycobacterium abscessus M24, a genome-scale metabolic model of Mycobacterium abscessus M24, version 2.01: 15 reactions and 9 genes.
Reactions are grouped by the subsystem they have in other AGORA2 strains.

1. 1-deoxy-D-xylulose 5-phosphate synthase, EC 4.1.3.37
   Glyceraldehyde 3-phosphate + H+ + Pyruvate -> CO2 + 1-deoxy-D-xylulose 5-phosphate  (cytoplasm)
   Genes: 1162284.3.3969.peg

2. 1-deoxy-D-xylulose reductoisomerase, reversible, EC 1.1.1.267
   1-deoxy-D-xylulose 5-phosphate + H+ + NADPH <-> 2-C-methyl-D-erythritol 4-phosphate + NADP+  (cytoplasm)
   Genes: UUG_RS20365 or UUG_RS19990

3. 2-C-methyl-D-erythritol 4-phosphate cytidylyltransferase, EC 2.7.7.60
   2-C-methyl-D-erythritol 4-phosphate + CTP + H+ -> 4-(cytidine 5-diphospho)-2-C-methyl-D-erythritol + Diphosphate  (cytoplasm)
   Genes: UUG_RS03200

4. 4-(cytidine 5-diphospho)-2-C-methyl-D-erythritol kinase, EC 2.7.1.148
   4-(cytidine 5-diphospho)-2-C-methyl-D-erythritol + ATP -> 2-phospho-4-(cytidine 5-diphospho)-2-C-methyl-D-erythritol + ADP + H+  (cytoplasm)
   Genes: UUG_RS06265

5. 2-C-methyl-D-erythritol 2,4-cyclodiphosphate synthase, EC 4.6.1.12
   2-phospho-4-(cytidine 5-diphospho)-2-C-methyl-D-erythritol -> 2-C-methyl-D-erythritol 2,4-cyclodiphosphate + CMP  (cytoplasm)
   Genes: UUG_RS03205

6. 2C-methyl-D-erythritol 2,4 cyclodiphosphate dehydratase, EC 1.17.7.1
   2-C-methyl-D-erythritol 2,4-cyclodiphosphate + NADH -> 1-hydroxy-2-methyl-2-(E)-butenyl 4-diphosphate + H2O + NAD+  (cytoplasm)
   Genes: UUG_RS19980

7. 1-hydroxy-2-methyl-2-(E)-butenyl 4-diphosphate reductase (dmpp), EC 1.17.1.2
   1-hydroxy-2-methyl-2-(E)-butenyl 4-diphosphate + H+ + NADH -> Dimethylallyl diphosphate + H2O + NAD+  (cytoplasm)
   Genes: UUG_RS07005

8. 4-hydroxy-3-methylbut-2-enyl diphosphate reductase (NADP), reversible, EC 1.17.1.2
   1-hydroxy-2-methyl-2-(E)-butenyl 4-diphosphate + H+ + NADPH <-> Dimethylallyl diphosphate + H2O + NADP+  (cytoplasm)
   Genes: UUG_RS07005

9. 1-hydroxy-2-methyl-2-(E)-butenyl 4-diphosphate reductase (ipdp), EC 1.17.1.2
   1-hydroxy-2-methyl-2-(E)-butenyl 4-diphosphate + H+ + NADH -> H2O + Isopentenyl diphosphate + NAD+  (cytoplasm)
   Genes: UUG_RS07005

10. geranylgeranyltranstransferase, EC 2.5.1.81
   2-trans,6-trans,10-trans-geranylgeranyl diphosphate(3-) + Isopentenyl diphosphate -> all-trans-Pentaprenyl diphosphate + Diphosphate  (cytoplasm)
   Genes: UUG_RS23025

11. trans-pentaprenyltranstransferase, EC 2.5.1.90
   Isopentenyl diphosphate + all-trans-Pentaprenyl diphosphate -> all-trans-Hexaprenyl diphosphate + Diphosphate  (cytoplasm)
   Genes: UUG_RS23025

12. trans-hexaprenyltranstransferase, EC 2.5.1.30
   all-trans-Hexaprenyl diphosphate + Isopentenyl diphosphate -> all-trans-Heptaprenyl diphosphate + Diphosphate  (cytoplasm)
   Genes: UUG_RS23025

13. all-trans-Heptaprenyltransferase, EC 2.5.1.90
   all-trans-Heptaprenyl diphosphate + Isopentenyl diphosphate -> all-trans-Octaprenyl diphosphate + Diphosphate  (cytoplasm)
   Genes: UUG_RS23025

14. All-trans-Octaprenyltransferase
   Isopentenyl diphosphate + all-trans-Octaprenyl diphosphate -> all-trans-Nonaprenyl diphosphate; solanesyl diphosphate + Diphosphate  (cytoplasm)
   Genes: UUG_RS23025

15. isopentenyl-diphosphateNAD(P)+ oxidoreductase, EC 1.17.1.2
   1-hydroxy-2-methyl-2-(E)-butenyl 4-diphosphate + H+ + NADPH -> H2O + Isopentenyl diphosphate + NADP+  (cytoplasm)
   Genes: UUG_RS07005

Subsystem: Terpenoid backbone biosynthesis